Ubiquinone and other terpenoid-quinone biosynthesis in Enterococcus faecalis D1
Subsystem of AGORA2 Enterococcus faecalis D1, a genome-scale metabolic model of Enterococcus faecalis D1, version 2.01. It holds 24 reactions and 11 genes.

1. Chorismate pyruvate lyase, EC 4.1.3.40
   chorismate → 4-hydroxybenzoate + Pyruvate  (cytosol)

2. Hydroxybenzoate octaprenyltransferase, EC 2.5.1.39
   4-hydroxybenzoate + all-trans-Octaprenyl diphosphate → 3-Octaprenyl-4-hydroxybenzoate + Diphosphate  (cytosol)

3. Octaprenyl-hydroxybenzoate decarboxylase, EC 4.1.1.-
   3-Octaprenyl-4-hydroxybenzoate + proton → 2-Octaprenylphenol + Carbon dioxide  (cytosol)

4. 2-Octaprenylphenol hydroxylase (anaerobic)
   2-Octaprenylphenol + 2 ATP + 3 Water + Nicotinamide adenine dinucleotide → 2-Octaprenyl-6-hydroxyphenol + 2 ADP + 3 proton + Nicotinamide adenine dinucleotide - reduced + 2 hydrogenphosphate  (cytosol)

5. 2-octaprenyl-6-hydroxyphenol methylase, EC 2.1.1.222, 2.1.1.64
   2-Octaprenyl-6-hydroxyphenol + S-Adenosyl-L-methionine → 2-Octaprenyl-6-methoxyphenol + S-Adenosyl-L-homocysteine + proton  (cytosol)

6. 2-octaprenyl-6-methoxyphenol hydroxylase (anaerobic), EC 1.14.13.-
   2-Octaprenyl-6-methoxyphenol + 2 ATP + 3 Water + Nicotinamide adenine dinucleotide → 2-Octaprenyl-6-methoxy-1,4-benzoquinol + 2 ADP + 3 proton + Nicotinamide adenine dinucleotide - reduced + 2 hydrogenphosphate  (cytosol)

7. 2-Octaprenyl-6-methoxy-benzoquinol methylase, EC 2.1.1.201
   2-Octaprenyl-6-methoxy-1,4-benzoquinol + S-Adenosyl-L-methionine → 2-Octaprenyl-3-methyl-6-methoxy- 1,4-benzoquinol + S-Adenosyl-L-homocysteine + proton  (cytosol)

8. 2-Octaprenyl-3-methyl-6-methoxy-1,4-benzoquinol hydroxylase (anaerobic), EC 1.14.13.-
   2-Octaprenyl-3-methyl-6-methoxy- 1,4-benzoquinol + 2 ATP + 3 Water + Nicotinamide adenine dinucleotide → 2-Octaprenyl-3-methyl-5-hydroxy-6-methoxy-1,4-benzoquinol + 2 ADP + 3 proton + Nicotinamide adenine dinucleotide - reduced + 2 hydrogenphosphate  (cytosol)

9. 3-Dimethylubiquinonol 3-methyltransferase, EC 2.1.1.64
   2-Octaprenyl-3-methyl-5-hydroxy-6-methoxy-1,4-benzoquinol + S-Adenosyl-L-methionine → S-Adenosyl-L-homocysteine + proton + Ubiquinol-8  (cytosol)

10. S-adenosylmethione,2-demthylmenaquinone methyltransferase (menaquinone 7)
   S-Adenosyl-L-homocysteine + Menaquinol 7 + Nicotinamide adenine dinucleotide phosphate → 2-Demethylmenaquinone 7 + S-Adenosyl-L-methionine + Nicotinamide adenine dinucleotide phosphate - reduced  (cytosol)

11. 1,4-dihydroxy-2-naphthoate polyprenyltransferase, EC 2.5.1.74
   2-Demethylmenaquinone 7 + Carbon dioxide + Nicotinamide adenine dinucleotide - reduced + Diphosphate → 1,4-Dihydroxy-2-naphthoate + all-trans-Heptaprenyl diphosphate + Nicotinamide adenine dinucleotide  (cytosol)

12. 1,4-dihydroxy-2-naphthoate octaprenyltransferase
   1,4-Dihydroxy-2-naphthoate + all-trans-Octaprenyl diphosphate → 2-Demethylmenaquinone 8 + Carbon dioxide + proton + Diphosphate  (cytosol)
   Genes: 1169247.3.1834.peg or 1169247.3.2808.peg

13. S-adenosylmethione:2-demthylmenaquinone methyltransferase (menaquinone 8)
   2-Demethylmenaquinone 8 + S-Adenosyl-L-methionine ⇌ S-Adenosyl-L-homocysteine + proton + Menaquinone 8  (cytosol)

14. 1,4-dihydroxy-2-naphthoate octaprenyltransferase, EC 2.5.1.74
   1,4-Dihydroxy-2-naphthoate + proton + all-trans-Octaprenyl diphosphate → 2-Demethylmenaquinol 8 + Carbon dioxide + Diphosphate  (cytosol)

15. S-adenosylmethione:2-demthylmenaquinole methyltransferase (menaquinone 8), EC 2.1.1.163
   2-Demethylmenaquinol 8 + S-Adenosyl-L-methionine → S-Adenosyl-L-homocysteine + proton + Menaquinol 8  (cytosol)

16. 2 succinyl 6 hydroxy 2 4 cyclohexadiene 1 carboxylate synthase, EC 4.2.99.20, 2.2.1.9
   2-Oxoglutarate + proton + Isochorismate ⇌ 2-Succinyl-6-hydroxy-2,4-cyclohexadiene-1-carboxylate + Carbon dioxide + Pyruvate  (cytosol)

17. O-succinylbenzoate-CoA synthase, EC 4.2.1.-
   2-Succinyl-6-hydroxy-2,4-cyclohexadiene-1-carboxylate → Water + o-Succinylbenzoate  (cytosol)
   Genes: 1169247.3.383.peg or 1169247.3.728.peg

18. o-succinylbenzoate-CoA ligase, EC 6.2.1.26
   ATP + Coenzyme A + o-Succinylbenzoate → AMP + Diphosphate + O-Succinylbenzoyl-CoA  (cytosol)
   Genes: 1169247.3.379.peg

19. 1,4-dihydroxy-2-naphthoyl-CoA synthase
   proton + O-Succinylbenzoyl-CoA → 1,4-Dihydroxy-2-naphthoyl-CoA + Water  (cytosol)
   Genes: WU9_RS05300

20. 1,4-dihydroxy-2-naphthoyl-CoA hydrolase
   1,4-Dihydroxy-2-naphthoyl-CoA + Water → Coenzyme A + 1,4-Dihydroxy-2-naphthoate + proton  (cytosol)
   Genes: 1169247.3.377.peg

21. naphthoate synthase, EC 4.1.3.36
   O-Succinylbenzoyl-CoA → Coenzyme A + 1,4-Dihydroxy-2-naphthoate  (cytosol)
   Genes: 1169247.3.378.peg

22. isochorismate synthase, EC 5.4.99.6
   chorismate ⇌ Isochorismate  (cytosol)
   Genes: 1169247.3.380.peg

23. 2-succinyl-5-enolpyruvyl-6-hydroxy-3-cyclohexene-1-carboxylic-acid synthase, EC 2.2.1.9
   2-Oxoglutarate + proton + Isochorismate → 2-Succinyl-5-enolpyruvyl-6-hydroxy-3-cyclohexene-1-carboxylate + Carbon dioxide  (cytosol)
   Genes: 1169247.3.381.peg

24. 2-succinyl-6-hydroxy-2,4-cyclohexadiene-1-carboxylate synthase, EC 4.2.99.20
   2-Succinyl-5-enolpyruvyl-6-hydroxy-3-cyclohexene-1-carboxylate → 2-Succinyl-6-hydroxy-2,4-cyclohexadiene-1-carboxylate + Pyruvate  (cytosol)
   Genes: 1169247.3.382.peg

Genes: 1169247.3.1834.peg, 1169247.3.2808.peg, WU9_RS05300, 1169247.3.380.peg, 1169247.3.377.peg, 1169247.3.378.peg, 1169247.3.381.peg, 1169247.3.382.peg, 1169247.3.379.peg, 1169247.3.383.peg, 1169247.3.728.peg